CoA synthesis in Lactobacillus acidipiscis DSM 15836
Subsystem of AGORA2 Lactobacillus acidipiscis DSM 15836, a genome-scale metabolic model of Lactobacillus acidipiscis DSM 15836, version 2.01. It holds 8 reactions and 6 genes.
Reactions are grouped by the subsystem they have in other AGORA2 strains.

- apoprotein + Coenzyme A => acyl carrier protein + proton + adenosine 3,5-bismonophosphate(4-) in the cytoplasm. acyl-carrier protein synthase (EC 2.7.8.7), encoded by FC65_RS09960.
- 2-Dehydropantoate + proton + Nicotinamide adenine dinucleotide phosphate - reduced <=> Nicotinamide adenine dinucleotide phosphate + (R)-Pantoate in the cytoplasm. 2 dehydropantoate 2 reductase (EC 1.1.1.169), encoded by FC65_RS08295.
- ATP + (R)-Pantothenate => D-4-Phosphopantothenate + ADP + proton in the cytoplasm. Pantothenate Kinase (EC 2.7.1.33), encoded by FC65_RS06500.
- D-4-Phosphopantothenate + ATP + L-cysteine => N-((R)-4-Phosphopantothenoyl)-L-cysteine + AMP + proton + Diphosphate in the cytoplasm. Phosphopantothenate-Cysteine Ligase (EC 6.3.2.-, 6.3.2.5), encoded by FC65_RS00220.
- N-((R)-4-Phosphopantothenoyl)-L-cysteine + proton => Carbon dioxide + Pantetheine 4-phosphate in the cytoplasm. Phosphopantothenoylcysteine Decarboxylase (EC 4.1.1.36), encoded by FC65_RS00220 and FC65_RS00220.
- ATP + proton + Pantetheine 4-phosphate => Dephospho-CoA + Diphosphate in the cytoplasm. Phosphopantetheine Adenylyltransferase (Ec 2.7.7.3), encoded by FC65_RS04860.
- ATP + Dephospho-CoA => ADP + Coenzyme A + proton in the cytoplasm. Dephospho Coenzyme A Kinase (EC 2.7.1.24), encoded by FC65_RS07565.
- D-4-Phosphopantothenate + CTP + L-cysteine => N-((R)-4-Phosphopantothenoyl)-L-cysteine + CMP + proton + Diphosphate in the cytoplasm. (R)-4-Phosphopantothenate:L-Cysteine Ligase Ec:6.3.2.5, encoded by FC65_RS00220.